Cardiolipin Biosynthesis CL(10:0/i-15:0/i-19:0/22:0) (SMP0181620)

Organism: Homo sapiens
Category: Metabolic

Description:
Cardiolipin (CL) is an important component of the inner mitochondrial membrane where it constitutes about 20% of the total lipid composition. It is essential for the optimal function of numerous enzymes that are involved in mitochondrial energy metabolism (Wikipedia). Cardiolipin biosynthesis occurs mainly in the mitochondria, but there also exists an alternative synthesis route for CDP-diacylglycerol that takes place in the endoplasmic reticulum. This second route may supplement this pathway. All membrane-localized enzymes are coloured dark green in the image. First, dihydroxyacetone phosphate (or glycerone phosphate) from glycolysis is used by the cytosolic enzyme glycerol-3-phosphate dehydrogenase [NAD(+)] to synthesize sn-glycerol 3-phosphate. Second, the mitochondrial outer membrane enzyme glycerol-3-phosphate acyltransferase esterifies an acyl-group to the sn-1 position of sn-glycerol 3-phosphate to form 1-acyl-sn-glycerol 3-phosphate (lysophosphatidic acid or LPA). Third, the enzyme 1-acyl-sn-glycerol-3-phosphate acyltransferase converts LPA into phosphatidic acid (PA or 1,2-diacyl-sn-glycerol 3-phosphate) by esterifying an acyl-group to the sn-2 position of the glycerol backbone. PA is then transferred to the inner mitochondrial membrane to continue cardiolipin synthesis. Fourth, magnesium-dependent phosphatidate cytidylyltransferase catalyzes the conversion of PA into CDP-diacylglycerol. Fifth, CDP-diacylglycerol--glycerol-3-phosphate 3-phosphatidyltransferase synthesizes phosphatidylglycerophosphate (PGP). Sixth, phosphatidylglycerophosphatase and protein-tyrosine phosphatase dephosphorylates PGP to form phosphatidylglycerol (PG). Last, cardiolipin synthase catalyzes the synthesis of cardiolipin by transferring a phosphatidyl group from a second CDP-diacylglycerol to PG. It requires a divalent metal cation cofactor.

References:
PMID 16678169, PMID 21173190, PMID 22409430, PMID 18238778, PMID 16460752, PMID 24549054, PMID 7772607, PMID 14702039, PMID 17974005